A KEGG organism pathway
Organism: Candidatus Fukatsuia symbiotica (Prokaryotes > Bacteria > Enterobacteria > Fukatsuia)
The steps and any description are KEGG's general ones. This genome's genes are matched to them by orthology.

Reaction sequence 1
(1) D-Fructose 6-phosphate + D-Glyceraldehyde 3-phosphate <=> D-Erythrose 4-phosphate + D-Xylulose 5-phosphate (R01067, EC 2.2.1.1). Catalysed by transketolase: tkt (CCS41_07950).
(2) D-Erythrose 4-phosphate + D-Fructose 6-phosphate <=> Sedoheptulose 7-phosphate + D-Glyceraldehyde 3-phosphate. Sedoheptulose 7-phosphate + D-Glyceraldehyde 3-phosphate <=> D-Erythrose 4-phosphate + D-Fructose 6-phosphate (R08575, EC 2.2.1.2). Catalysed by transaldolase: tal (CCS41_04600).
(3) Sedoheptulose 7-phosphate + D-Glyceraldehyde 3-phosphate <=> D-Ribose 5-phosphate + D-Xylulose 5-phosphate (R01641, EC 2.2.1.1). Catalysed by transketolase: tkt.
(4) D-Xylulose 5-phosphate <=> D-Ribulose 5-phosphate. D-Ribulose 5-phosphate <=> D-Xylulose 5-phosphate (R01529, EC 5.1.3.1). Catalysed by ribulose-phosphate 3-epimerase: CCS41_11015.
(5) D-Ribulose 5-phosphate <=> D-Ribose 5-phosphate. D-Ribose 5-phosphate <=> D-Ribulose 5-phosphate (R01056, EC 5.3.1.6). Catalysed by ribose 5-phosphate isomerase A: CCS41_09930.

Reaction sequence 2
(1) L-Serine => O-Acetyl-L-serine. L-Serine + Acetyl-CoA <=> O-Acetyl-L-serine + CoA (R00586, EC 2.3.1.30). Catalysed by serine O-acetyltransferase: CCS41_04350.
(2) O-Acetyl-L-serine + Hydrogen sulfide => L-Cysteine. O-Acetyl-L-serine + Hydrogen sulfide <=> L-Cysteine + Acetate (R00897, EC 2.5.1.47). Catalysed by cysteine synthase: CCS41_12040.

Reaction sequence 3
(1) Acetyl-CoA <=> Acetyl phosphate. Acetyl-CoA + Orthophosphate <=> CoA + Acetyl phosphate (R00230, EC 2.3.1.8). Catalysed by phosphate acetyltransferase: CCS41_13370.
(2) Acetyl phosphate <=> Acetate. ATP + Acetate <=> ADP + Acetyl phosphate (R00315, EC 2.7.2.1). Catalysed by acetate kinase: CCS41_13365.

Reaction sequence 4 (genes listed for only part of it)
(1) CO2 + D-Ribulose 1,5-bisphosphate => 3-Phospho-D-glycerate. Reaction R00024. No gene is listed for this step.
(2) 3-Phospho-D-glycerate <=> 3-Phospho-D-glyceroyl phosphate. Reaction R01512. No gene is listed for this step.
(3) 3-Phospho-D-glyceroyl phosphate <=> D-Glyceraldehyde 3-phosphate. D-Glyceraldehyde 3-phosphate + Orthophosphate + NAD+ <=> 3-Phospho-D-glyceroyl phosphate + NADH + H+ (R01061, EC 1.2.1.12). Catalysed by glyceraldehyde 3-phosphate dehydrogenase (phosphorylating): gap (CCS41_00805).
(4) D-Glyceraldehyde 3-phosphate <=> Glycerone phosphate (R01015, EC 5.3.1.1). Catalysed by triosephosphate isomerase (TIM): CCS41_11995.
(5) D-Glyceraldehyde 3-phosphate + Glycerone phosphate <=> D-Fructose 1,6-bisphosphate. D-Fructose 1,6-bisphosphate <=> Glycerone phosphate + D-Glyceraldehyde 3-phosphate (R01068, EC 4.1.2.13). Catalysed by fructose-bisphosphate aldolase, class II: CCS41_07935.
(6) D-Fructose 1,6-bisphosphate => D-Fructose 6-phosphate. Reaction R00762. No gene is listed for this step.
(7) D-Fructose 6-phosphate + D-Glyceraldehyde 3-phosphate <=> D-Erythrose 4-phosphate + D-Xylulose 5-phosphate. Reaction R01067 (tkt), as in step 1 of reaction sequence 1.
(8) D-Erythrose 4-phosphate + Glycerone phosphate => Sedoheptulose 1,7-bisphosphate. Sedoheptulose 1,7-bisphosphate <=> Glycerone phosphate + D-Erythrose 4-phosphate (R01829, EC 4.1.2.13). Catalysed by fructose-bisphosphate aldolase, class II: CCS41_07935.
(9) From the product of step 7: D-Erythrose 4-phosphate + D-Fructose 6-phosphate <=> Sedoheptulose 7-phosphate + D-Glyceraldehyde 3-phosphate. Reaction R08575 (tal), as in step 2 of reaction sequence 1.
(10) From the product of step 8: Sedoheptulose 1,7-bisphosphate => Sedoheptulose 7-phosphate. Reaction R01845. No gene is listed for this step.
(11) Sedoheptulose 7-phosphate + D-Glyceraldehyde 3-phosphate <=> D-Ribose 5-phosphate + D-Xylulose 5-phosphate. Reaction R01641 (tkt), as in step 3 of reaction sequence 1.
(12) D-Ribose 5-phosphate <=> D-Ribulose 5-phosphate. Reaction R01056 (CCS41_09930), as in step 5 of reaction sequence 1.
(13) From the product of step 11: D-Xylulose 5-phosphate <=> D-Ribulose 5-phosphate. Reaction R01529 (CCS41_11015), as in step 4 of reaction sequence 1.
(14) D-Ribulose 5-phosphate => D-Ribulose 1,5-bisphosphate. ATP + D-Ribulose 5-phosphate <=> ADP + D-Ribulose 1,5-bisphosphate (R01523, EC 2.7.1.19). Catalysed by phosphoribulokinase: CCS41_09615.

Reaction sequence 5 (genes listed for only part of it)
(1) beta-D-Glucose 6-phosphate => D-Glucono-1,5-lactone 6-phosphate. beta-D-Glucose 6-phosphate + NADP+ <=> D-Glucono-1,5-lactone 6-phosphate + NADPH + H+ (R02736, EC 1.1.1.363, 1.1.1.49). Catalysed by glucose-6-phosphate 1-dehydrogenase: zwf (CCS41_11105). Alternatively: beta-D-Glucose 6-phosphate + NAD+ <=> D-Glucono-1,5-lactone 6-phosphate + NADH + H+ (R10907, EC 1.1.1.363). Catalysed by glucose-6-phosphate 1-dehydrogenase: zwf.
(2) D-Glucono-1,5-lactone 6-phosphate => 6-Phospho-D-gluconate. D-Glucono-1,5-lactone 6-phosphate + H2O <=> 6-Phospho-D-gluconate (R02035, EC 3.1.1.31). Catalysed by 6-phosphogluconolactonase: CCS41_09675.
(3) 6-Phospho-D-gluconate => D-Ribulose 5-phosphate. Reaction R01528 or R10221. No gene is listed for this step.
(4) D-Ribulose 5-phosphate <=> D-Xylulose 5-phosphate. Reaction R01529 (CCS41_11015), as in step 4 of reaction sequence 1.
(5) From the product of step 3: D-Ribulose 5-phosphate <=> D-Ribose 5-phosphate. Reaction R01056 (CCS41_09930), as in step 5 of reaction sequence 1.
(6) D-Ribose 5-phosphate + D-Xylulose 5-phosphate <=> Sedoheptulose 7-phosphate + D-Glyceraldehyde 3-phosphate. Reaction R01641 (tkt), as in step 3 of reaction sequence 1.
(7) Sedoheptulose 7-phosphate + D-Glyceraldehyde 3-phosphate <=> D-Erythrose 4-phosphate + D-Fructose 6-phosphate. Reaction R08575 (tal), as in step 2 of reaction sequence 1.
(8) D-Erythrose 4-phosphate + D-Xylulose 5-phosphate <=> D-Fructose 6-phosphate + D-Glyceraldehyde 3-phosphate. Reaction R01067 (tkt), as in step 1 of reaction sequence 1.
(9) D-Fructose 6-phosphate <=> alpha-D-Glucose 6-phosphate. alpha-D-Glucose 6-phosphate <=> D-Fructose 6-phosphate (R13199, EC 5.3.1.9). Catalysed by glucose-6-phosphate isomerase: CCS41_13185.
(10) alpha-D-Glucose 6-phosphate <=> beta-D-Glucose 6-phosphate (R02739, EC 5.3.1.9). Catalysed by glucose-6-phosphate isomerase: CCS41_13185.

Reaction sequence 6 (genes listed for only part of it)
(1) alpha-D-Glucose => alpha-D-Glucose 6-phosphate. Reaction R01786 or R02189 or R09085. No gene is listed for this step.
(2) alpha-D-Glucose 6-phosphate <=> D-Fructose 6-phosphate. Reaction R13199 (CCS41_13185), as in step 9 of reaction sequence 5.
(3) D-Fructose 6-phosphate => D-Fructose 1,6-bisphosphate. ATP + D-Fructose 6-phosphate <=> ADP + D-Fructose 1,6-bisphosphate (R00756, EC 2.7.1.11). Catalysed by 6-phosphofructokinase 1: pfkA (CCS41_11985).
(4) D-Fructose 1,6-bisphosphate <=> Glycerone phosphate + D-Glyceraldehyde 3-phosphate. Reaction R01068 (CCS41_07935), as in step 5 of reaction sequence 4.
(5) Glycerone phosphate <=> D-Glyceraldehyde 3-phosphate. Reaction R01015 (CCS41_11995), as in step 4 of reaction sequence 4.
(6) D-Glyceraldehyde 3-phosphate <=> 3-Phospho-D-glyceroyl phosphate. Reaction R01061 (gap), as in step 3 of reaction sequence 4.
(7) 3-Phospho-D-glyceroyl phosphate <=> 3-Phospho-D-glycerate. Reaction R01512. No gene is listed for this step.
(8) 3-Phospho-D-glycerate <=> 2-Phospho-D-glycerate. 2-Phospho-D-glycerate <=> 3-Phospho-D-glycerate (R01518, EC 5.4.2.11). Catalysed by 2,3-bisphosphoglycerate-dependent phosphoglycerate mutase: gpmA (CCS41_09655); 2,3-bisphosphoglycerate-dependent phosphoglycerate mutase: CCS41_04070.
(9) 2-Phospho-D-glycerate <=> Phosphoenolpyruvate. 2-Phospho-D-glycerate <=> Phosphoenolpyruvate + H2O (R00658, EC 4.2.1.11). Catalysed by enolase 1/2/3: CCS41_09600.
(10) Phosphoenolpyruvate => Pyruvate. ATP + Pyruvate <=> ADP + Phosphoenolpyruvate (R00200, EC 2.7.1.40). Catalysed by pyruvate kinase: CCS41_07490.

Reaction sequence 7 (genes listed for only part of it)
(1) 2-Oxoglutarate + Enzyme N6-(lipoyl)lysine => [Dihydrolipoyllysine-residue succinyltransferase] S-succinyldihydrolipoyllysine. 2-Oxoglutarate + Thiamin diphosphate <=> 3-Carboxy-1-hydroxypropyl-ThPP + CO2 (R00621, EC 1.2.4.2). Catalysed by 2-oxoglutarate dehydrogenase E1 component: CCS41_05205. Then: 3-Carboxy-1-hydroxypropyl-ThPP + Enzyme N6-(lipoyl)lysine <=> [Dihydrolipoyllysine-residue succinyltransferase] S-succinyldihydrolipoyllysine + Thiamin diphosphate (R03316, EC 1.2.4.2). Catalysed by 2-oxoglutarate dehydrogenase E1 component: CCS41_05205. Alternatively: 2-Oxoglutarate + Enzyme N6-(lipoyl)lysine <=> [Dihydrolipoyllysine-residue succinyltransferase] S-succinyldihydrolipoyllysine + CO2 (R01700, EC 1.2.4.2). Catalysed by 2-oxoglutarate dehydrogenase E1 component: CCS41_05205.
(2) [Dihydrolipoyllysine-residue succinyltransferase] S-succinyldihydrolipoyllysine => Succinyl-CoA + Enzyme N6-(dihydrolipoyl)lysine. Reaction R02570. No gene is listed for this step.
(3) Enzyme N6-(dihydrolipoyl)lysine => Enzyme N6-(lipoyl)lysine. Enzyme N6-(dihydrolipoyl)lysine + NAD+ <=> Enzyme N6-(lipoyl)lysine + NADH + H+ (R07618, EC 1.8.1.4). Catalysed by dihydrolipoyl dehydrogenase: lpdA (CCS41_03695).
(4) Succinyl-CoA <=> Succinate. ATP + Succinate + CoA <=> ADP + Orthophosphate + Succinyl-CoA (R00405, EC 6.2.1.5). Catalysed by succinyl-CoA synthetase alpha subunit: CCS41_05190; succinyl-CoA synthetase beta subunit: CCS41_05195.
(5) Succinate <=> Fumarate. Quinone + Succinate <=> Hydroquinone + Fumarate (R02164, EC 1.3.5.1). Catalysed by succinate dehydrogenase flavoprotein subunit: CCS41_05215; succinate dehydrogenase iron-sulfur subunit: sdhB (CCS41_05210); succinate dehydrogenase cytochrome b subunit: CCS41_05225; succinate dehydrogenase membrane anchor subunit: sdhD (CCS41_05220).
(6) Fumarate <=> (S)-Malate. (S)-Malate <=> Fumarate + H2O (R01082, EC 4.2.1.2). Catalysed by fumarate hydratase, class II: fumC (CCS41_07660).
(7) (S)-Malate <=> Oxaloacetate. (S)-Malate + NAD+ <=> Oxaloacetate + NADH + H+ (R00342, EC 1.1.1.37). Catalysed by malate dehydrogenase: CCS41_00625.

Further reactions
Acetyl-CoA => Malonyl-CoA. ATP + Acetyl-CoA + HCO3- <=> ADP + Orthophosphate + Malonyl-CoA (R00742, EC 6.4.1.2). Catalysed by acetyl-CoA carboxylase, biotin carboxylase subunit: accC (CCS41_04895); acetyl-CoA carboxylase carboxyl transferase subunit beta: CCS41_04035; acetyl-CoA carboxylase biotin carboxyl carrier protein: accB (CCS41_04900).
Glycine => L-Serine. 5,10-Methylenetetrahydrofolate + Glycine + H2O <=> Tetrahydrofolate + L-Serine (R00945, EC 2.1.2.1). Catalysed by glycine hydroxymethyltransferase: CCS41_04890.
Glycine => Ammonia. Glycine + Tetrahydrofolate + NAD+ <=> 5,10-Methylenetetrahydrofolate + Ammonia + CO2 + NADH + H+ (R01221, EC 1.4.1.27). Catalysed by dihydrolipoyl dehydrogenase: lpdA.
(S)-Malate <=> Pyruvate. (S)-Malate + NAD+ <=> Pyruvate + CO2 + NADH + H+ (R00214, EC 1.1.1.38). Catalysed by malate dehydrogenase (oxaloacetate-decarboxylating): CCS41_00480.
Oxaloacetate => Phosphoenolpyruvate. ATP + Oxaloacetate <=> ADP + Phosphoenolpyruvate + CO2 (R00341, EC 4.1.1.49). Catalysed by phosphoenolpyruvate carboxykinase (ATP): pckA (CCS41_01225).
Dihydrolipoylprotein => Lipoylprotein. Dihydrolipoylprotein + NAD+ <=> Lipoylprotein + NADH + H+ (R03815, EC 1.8.1.4). Catalysed by dihydrolipoyl dehydrogenase: lpdA.
D-Ribose 5-phosphate <=> 5-Phospho-alpha-D-ribose 1-diphosphate. ATP + D-Ribose 5-phosphate <=> AMP + 5-Phospho-alpha-D-ribose 1-diphosphate (R01049, EC 2.7.6.1). Catalysed by ribose-phosphate pyrophosphokinase: CCS41_07745.
Pyruvate => Acetyl-CoA. Pyruvate + CoA + NAD+ <=> Acetyl-CoA + CO2 + NADH + H+ (R00209, EC 1.2.1.104). Catalysed by dihydrolipoyl dehydrogenase: lpdA.
2-Oxoglutarate => Succinyl-CoA. 2-Oxoglutarate + CoA + NAD+ <=> Succinyl-CoA + CO2 + NADH + H+ (R08549, EC 1.2.1.105). Catalysed by 2-oxoglutarate dehydrogenase E1 component: CCS41_05205; dihydrolipoyl dehydrogenase: lpdA.
alpha-D-Glucose 6-phosphate <=> beta-D-Fructose 6-phosphate (R02740, EC 5.3.1.9). Catalysed by glucose-6-phosphate isomerase: CCS41_13185.
L-Serine => Ammonia + Pyruvate. L-Serine <=> Pyruvate + Ammonia (R00220, EC 4.3.1.19). Catalysed by threonine dehydratase: ilvA (CCS41_10760).

Name of this pathway: Carbon metabolism - Candidatus Fukatsuia symbiotica
KEGG pathway fsm01200
Class: Pathway map

Modules complete in this genome
Cysteine biosynthesis, serine => cysteine (M00021)
PRPP biosynthesis, ribose-5P => PRPP (M00005)
Pentose phosphate pathway, non-oxidative phase, fructose-6P => ribose-5P (M00007)
Phosphate acetyltransferase-acetate kinase pathway, acetyl-CoA => acetate (M00579)
